Path2Models BMID000000141597: Phenylpropanoid biosynthesis
Organism: Streptococcus parauberis (strain KCTC 11537)
1 reaction.
The model assigns no subsystems; reactions are grouped by the KEGG pathway of their KEGG reaction, so a group may be only a fragment of its pathway. Arrows are two-way because the pipeline did not curate directions.

reaction | equation | compartment | EC | gene rule | PMID
MNXR15869_i: R04999 | H2O + coumarin ⇌ H(+) + cis-2-coumarate | intracellular | - | - | -